Valine, leucine and isoleucine degradation in an organism or community that the file does not name
Subsystem of SRR9206322.asm1 (Gibbons-Lab/2021_microbiome_course_data), a genome-scale metabolic model of an organism or community that the file does not name. It holds 9 reactions and 9 genes.
The model file names no subsystems; reactions are grouped by the subsystem or pathway that their identifiers have in BiGG, VMH, KEGG or MetaCyc, so a group may be only a fragment of its pathway.

reaction | equation | compartment | EC | gene rule | PMID
ECOAH9ir: 2 Methylprop 2 enoyl CoA  2 Methylbut 2 enoyl CoA | Trans-2-Methylbut-2-enoyl-CoA + H2O → (S)-3-Hydroxy-2-methylbutyryl-CoA | cytosol | 4.2.1.17 | k141_28_9 | -
HACD9: 3 hydroxyacyl CoA dehydrogenase  2 Methylacetoacetyl CoA | (S)-3-Hydroxy-2-methylbutyryl-CoA + Nicotinamide adenine dinucleotide ⇌ 2-Methyl-3-acetoacetyl-CoA + H+ + Nicotinamide adenine dinucleotide - reduced | cytosol | 1.1.1.178, 1.1.1.35 | k141_12_18 or k141_65_3 | -
MACCOAT: 2-Methylacetyl-CoA thiolase | 2-Methyl-3-acetoacetyl-CoA + Coenzyme A → Acetyl-CoA + Propanoyl-CoA | cytosol | 2.3.1.16, 2.3.1.9 | - | -
MCCC: Methylcrotonoyl-CoA carboxylase | 3-Methylbut-2-enoyl-CoA + ATP + Bicarbonate → 3-Methylglutaconyl-CoA + ADP + H+ + Phosphate | cytosol | 6.4.1.4 | (k141_73_56 and k141_84_162) or (k141_84_162 and k141_84_164) | -
MGCH: Methylglutaconyl-CoA hydratase | 3-Methylglutaconyl-CoA + H2O ⇌ Hydroxymethylglutaryl CoA | cytosol | 4.2.1.18 | - | -
OIVD1r: 2-oxoisovalerate dehydrogenase (acylating; 4-methyl-2-oxopentaoate) | 4-Methyl-2-oxopentanoate + Coenzyme A + Nicotinamide adenine dinucleotide ⇌ CO2 + Isovaleryl-CoA + Nicotinamide adenine dinucleotide - reduced | cytosol | 1.2.1.25 | k141_26_35 or k141_30_9 or k141_6_26 | -
OIVD2: 2-oxoisovalerate dehydrogenase (acylating; 3-methyl-2-oxobutanoate) | 3-Methyl-2-oxobutanoate + Coenzyme A + Nicotinamide adenine dinucleotide → CO2 + Isobutyryl-CoA + Nicotinamide adenine dinucleotide - reduced | cytosol | 1.2.1.25 | k141_26_35 or k141_30_9 or k141_6_26 | -
FADE233: R02661 | Flavin adenine dinucleotide oxidized + Isobutyryl-CoA ⇌ 2-Methylprop-2-enoyl-CoA + Flavin adenine dinucleotide reduced | cytosol | - | - | -
OIVD3: 2-oxoisovalerate dehydrogenase (acylating; 3-methyl-2-oxopentanoate) | (S)-3-Methyl-2-oxopentanoate + Coenzyme A + Nicotinamide adenine dinucleotide → 2-Methylbutanoyl-CoA + CO2 + Nicotinamide adenine dinucleotide - reduced | cytosol | 1.2.1.25 | k141_26_35 or k141_30_9 or k141_6_26 | -

Genes: k141_28_9, k141_12_18, k141_65_3, k141_73_56, k141_84_162, k141_84_164, k141_26_35, k141_30_9, k141_6_26